Urea cycle in Bacillus cereus ATCC 10876
Subsystem of AGORA2 Bacillus cereus ATCC 10876, a genome-scale metabolic model of Bacillus cereus ATCC 10876, version 2.01. It holds 10 reactions and 23 genes.

reaction | equation | compartment | EC | gene rule | PMID
ACGS: N-acetylglutamate synthase | Acetyl-CoA + L-glutamate -> N-acetyl-L-glutamate(2-) + Coenzyme A + proton | cytosol | 2.3.1.1 | 526980.3.5215_19_1.peg or 526980.3.5215_19_1.peg | -
ACODAr: Acetylornithine deacetylase, reversible | N(2)-acetyl-L-ornithine + Water <-> Acetate + Ornithine | cytosol | 3.5.1.14, 3.5.1.16 | 526980.3.5217_8.peg or 526980.3.793_14.peg | -
GLYAMDTRc: Glycine Amidinotransferase, Cytosolic | L-arginine + Glycine <-> guanidinoacetic acid + Ornithine | cytosol | 2.1.4.1 | WP_000667697.1 or DJ50_RS14175 or WP_000667676.1 or DJ50_RS27615 | -
OCBT: ornithine carbamoyltransferase | Carbamoyl phosphate + Ornithine <-> L-citrulline + proton + hydrogenphosphate | cytosol | 2.1.3.3 | 526980.3.5218_21.peg or 526980.3.5785_21.peg or 526980.3.843_21.peg | -
CITRHi: L Citrulline N5 carbamoyldihydrolase | L-citrulline + Water + 2 proton -> Carbon dioxide + Ammonium + Ornithine | cytosol | - | WP_000337607.1 or DJ50_RS11565 or DJ50_RS19345 or DJ50_RS25680 or WP_000337592.1 or WP_000285221.1 | -
ORNDC: Ornithine Decarboxylase | proton + Ornithine -> Carbon dioxide + Putrescine | cytosol | 4.1.1.17 | WP_000280678.1 or DJ50_RS23695 | -
SPMS: Spermidine Synthase | S-Adenosylmethioninamine + Putrescine -> 5-Methylthioadenosine + proton + Spermidine | cytosol | 2.5.1.16 | WP_000424696.1 or DJ50_RS02775 | -
AGPR: N-acetyl-g-glutamyl-phosphate reductase | 2-acetamido-5-oxopentanoate + Nicotinamide adenine dinucleotide phosphate + hydrogenphosphate <-> N-acetyl-L-gamma-glutamyl phosphate(3-) + proton + Nicotinamide adenine dinucleotide phosphate - reduced | cytosol | 1.2.1.38 | 526980.3.5216_5.peg | -
ARGN: Arginase | L-arginine + Water -> Ornithine + Urea | cytosol | 3.5.3.1 | DJ50_RS29985 or WP_000711563.1 | -
G5SADs: L-Glutamate 5-Semialdehyde Dehydratase (Spontaneous) | L-Glutamate 5-semialdehyde -> 1-Pyrroline-5-carboxylate + Water + proton | cytosol | - | - | -

Genes: 526980.3.5215_19_1.peg, 526980.3.5217_8.peg, 526980.3.793_14.peg, 526980.3.5216_5.peg, DJ50_RS29985, WP_000711563.1, WP_000337607.1, DJ50_RS11565, DJ50_RS19345, DJ50_RS25680, WP_000337592.1, WP_000285221.1, WP_000667697.1, DJ50_RS14175, WP_000667676.1, DJ50_RS27615, 526980.3.5218_21.peg, 526980.3.5785_21.peg, 526980.3.843_21.peg, WP_000280678.1, DJ50_RS23695, WP_000424696.1, DJ50_RS02775